One subsystem of output_orthofinder_from_HS (PaulineGHG/aucomana), a genome-scale metabolic model of an organism or community that the file does not name: 3 reactions and 6 genes.

- ADP + a reduced thioredoxin -> dADP + an oxidized thioredoxin + H2O in the cytosol. ADP reductase, encoded by (EC042_2873) or (EC042_2474) or (EC042_2874) or (EC042_2475) or (EC042_2982).
- formate + ATP + H+ -> CO2 + dATP + H2O in the cytosol. anaerobic ribonucleoside-triphosphate reductase, encoded by EC042_4716.
- ADP + a reduced NrdH glutaredoxin-like protein -> dADP + an oxidized NrdH glutaredoxin-like protein + H2O in the cytosol. ribonucleoside-diphosphate reductase, encoded by (EC042_2873) or (EC042_2474) or (EC042_2874) or (EC042_2475) or (EC042_2982).

Genes: EC042_2873, EC042_2474, EC042_2874, EC042_2475, EC042_2982, EC042_4716

Subsystem: adenosine deoxyribonucleotides de novo biosynthesis II